AGORA2 Escherichia coli KTE112: Ascorbate and aldarate metabolism
Organism: Escherichia coli KTE112
7 reactions and 10 genes.

1. 2-Dehydro-3-deoxy-L-arabinonate hydro-lyase (2DDPENTHL), EC 4.2.1.43
   2-Dehydro-3-deoxy-L-pentonate -> 2,5-Dioxopentanoate + H2O  (cytosol)
   Genes: WP_000048190.1 or WIC_RS13250

2. L-ascorbate 6-phosphate lactonase (ASCBPL), EC 3.1.1.-
   L-ascorbate-6-phosphate + H2O -> 3-keto-L-gulonate-6-phosphate + H+  (cytosol)
   Genes: WIC_RS02085

3. galactarate dehydratase (GALCTD), EC 4.2.1.42
   D-Galactarate -> 5-Dehydro-4-deoxy-D-glucarate + H2O  (cytosol)
   Genes: WIC_RS07565 or (WP_001626347.1 or WIC_RS04235)

4. 5-dehydro-4-deoxyglucarate aldolase (GLCRAL), EC 4.1.2.20
   5-Dehydro-4-deoxy-D-glucarate -> 2-Hydroxy-3-oxopropanoate + Pyruvate  (cytosol)
   Genes: WIC_RS07575

5. 2-dehydro-3-deoxyglucarate aldolase (EC 4.1.2.20) (2DH3DGLCA)
   2-Hydroxy-3-oxopropanoate + Pyruvate <-> 2-Dehydro-3-deoxy-D-glucarate  (cytosol)
   Genes: WIC_RS07575

6. glucarate dehydratase (GLCRD), EC 4.2.1.40
   D-glucarate(2-) -> 5-Dehydro-4-deoxy-D-glucarate + H2O  (cytosol)
   Genes: WIC_RS09545 or WP_000098255.1 or WP_001625800.1

7. D-glucarate hydro-lyase (GLCRHL), EC 4.2.1.40
   D-glucarate(2-) -> 2-Dehydro-3-deoxy-D-glucarate + H2O  (cytosol)
   Genes: WIC_RS09545 or WP_001625800.1 or WP_000098255.1